Path2Models BMID000000140369: One carbon pool by folate
Organism: Photobacterium profundum SS9
26 reactions and 18 genes.
The model assigns no subsystems; reactions are grouped by the KEGG pathway of their KEGG reaction, so a group may be only a fragment of its pathway. Arrows are two-way because the pipeline did not curate directions.

1. 5,10-Methylenetetrahydrofolate:dUMP C-methyltransferase (MNXR5095_i), EC 2.1.1.45
   (6R)-5,10-methylenetetrahydrofolate + dUMP <-> dTMP + dihydrofolate(2-)  (intracellular)
   Genes: PBPRA0581
   KEGG R02101

2. 5,6,7,8-tetrahydrofolate:NAD+ oxidoreductase (MNXR14705_i), EC 1.5.1.3
   H(+) + NADH(2-) + dihydrofolate(2-) <-> (6S)-5,6,7,8-tetrahydrofolate + NAD(+)  (intracellular)
   Genes: PBPRA0399
   KEGG R00936

3. dihydrofolate:NAD+ oxidoreductase (MNXR14999_i), EC 1.5.1.3
   H(+) + NADH(2-) + folate <-> dihydrofolate(2-) + NAD(+)  (intracellular)
   Genes: PBPRA0399
   KEGG R02235

4. 5,6,7,8-tetrahydrofolate:NADP+ oxidoreductase (MNXR1561_i), EC 1.5.1.3
   H(+) + dihydrofolate(2-) + NADPH <-> NADP(+) + (6S)-5,6,7,8-tetrahydrofolate  (intracellular)
   Genes: PBPRA0399
   KEGG R00939

5. dihydrofolate:NADP+ oxidoreductase (MNXR2269_i), EC 1.5.1.3
   H(+) + NADPH + folate <-> dihydrofolate(2-) + NADP(+)  (intracellular)
   Genes: PBPRA0399
   KEGG R02236

6. 5-methyltetrahydrofolate:NADP+ oxidoreductase (MNXR3645_i), EC 1.5.1.20, 1.7.99.5
   H(+) + (6R)-5,10-methylenetetrahydrofolate + NADPH <-> 5-methyltetrahydrofolate(2-) + NADP(+)  (intracellular)
   Genes: PBPRA0263
   KEGG R01224

7. 5-Methyltetrahydrofolate:L-homocysteine S-methyltransferase (MNXR3495_i), EC 2.1.1.13, 2.1.1.14
   L-methionine zwitterion + (6S)-5,6,7,8-tetrahydrofolate <-> homocysteine zwitterion + 5-methyltetrahydrofolate(2-)  (intracellular)
   Genes: PBPRA3294 or PBPRA1379
   KEGG R00946

8. 5-methyltetrahydrofolate:NAD+ oxidoreductase (MNXR3644_i), EC 1.5.1.20
   H(+) + NADH(2-) + (6R)-5,10-methylenetetrahydrofolate <-> 5-methyltetrahydrofolate(2-) + NAD(+)  (intracellular)
   Genes: PBPRA0263
   KEGG R07168

9. 5-methyltetrahydrofolate:ferredoxin oxidoreductase (MNXR8683_i), EC 1.5.7.1
   2 H(+) + 2 reduced ferredoxin + (6R)-5,10-methylenetetrahydrofolate <-> 2 oxidized ferredoxin + 5-methyltetrahydrofolate(2-)  (intracellular)
   Genes: PBPRA0263
   KEGG R01217

10. 5,6,7,8-tetrahydrofolate:NAD+ oxidoreductase (MNXR14706_i), EC 1.5.1.3
   2 H(+) + 2 NADH(2-) + folate <-> (6S)-5,6,7,8-tetrahydrofolate + 2 NAD(+)  (intracellular)
   Genes: PBPRA0399
   KEGG R00937

11. 5,10-methylenetetrahydrofolate:NAD+ oxidoreductase (MNXR3643_i), EC 1.5.1.15, 1.5.1.5
   (6R)-5,10-methylenetetrahydrofolate + NAD(+) <-> NADH(2-) + (6R)-5,10-methenyltetrahydrofolate  (intracellular)
   Genes: PBPRA2641
   KEGG R01218

12. R04326 (MNXR15637_i), EC 2.1.2.2
   H2O + N(1)-(5-phospho-D-ribosyl)glycinamide(1-) + (6R)-5,10-methenyltetrahydrofolate <-> 2 H(+) + N(2)-formyl-N(1)-(5-phospho-D-ribosyl)glycinamide(2-) + (6S)-5,6,7,8-tetrahydrofolate  (intracellular)
   Genes: PBPRA1685 or PBPRA2911
   KEGG R04326

13. 10-Formyltetrahydrofolate:5'-phosphoribosylglycinamide formyltransferase (MNXR2551_i), EC 2.1.2.2
   H(+) + N(2)-formyl-N(1)-(5-phospho-D-ribosyl)glycinamide(2-) + (6S)-5,6,7,8-tetrahydrofolate <-> 10-formyltetrahydrofolate(2-) + N(1)-(5-phospho-D-ribosyl)glycinamide(1-)  (intracellular)
   Genes: PBPRA1685 or PBPRA2911 or PBPRA2764 or PBPRA3419
   KEGG R04325

14. 10-Formyltetrahydrofolate:5'-phosphoribosyl-5-amino-4-imidazolecarboxamide formyltransferase (MNXR588_i), EC 2.1.2.3
   10-formyltetrahydrofolate(2-) + 5-amino-1-(5-phospho-D-ribosyl)imidazole-4-carboxamide(2-) <-> 5-formamido-1-(5-phospho-D-ribosyl)imidazole-4-carboxamide(2-) + (6S)-5,6,7,8-tetrahydrofolate  (intracellular)
   Genes: PBPRA3419 or PBPRA1685 or PBPRA2764 or PBPRA2911
   KEGG R04560

15. 5,10-Methylenetetrahydrofolate:glycine hydroxymethyltransferase (MNXR2619_i), EC 2.1.2.1
   (6R)-5,10-methylenetetrahydrofolate + H2O + glycine <-> L-serine + (6S)-5,6,7,8-tetrahydrofolate  (intracellular)
   Genes: PBPRA0795 or PBPRB1322 or PBPRB1319
   KEGG R00945

16. S-aminomethyldihydrolipoylprotein:(6S)-tetrahydrofolate aminomethyltransferase (ammonia-forming) (MNXR55550_i), EC 2.1.2.10
   NH4(+) + dihydrolipoylprotein + (6R)-5,10-methylenetetrahydrofolate <-> (6S)-5,6,7,8-tetrahydrofolate + S(8)-aminomethyldihydrolipoylprotein  (intracellular)
   Genes: PBPRB1319 or PBPRA0795 or PBPRB1322
   KEGG R04125

17. 10-Formyltetrahydrofolate amidohydrolase (MNXR2317_i), EC 3.5.1.10
   H2O + 10-formyltetrahydrofolate(2-) <-> H(+) + formate + (6S)-5,6,7,8-tetrahydrofolate  (intracellular)
   Genes: PBPRA1066 or PBPRA1448
   KEGG R00944

18. Formate:tetrahydrofolate ligase (ADP-forming) (MNXR2319_i), EC 3.5.4.9, 6.3.4.3
   ATP + formate + (6S)-5,6,7,8-tetrahydrofolate <-> 10-formyltetrahydrofolate(2-) + ADP + phosphate  (intracellular)
   Genes: PBPRA2764 or PBPRA1685 or PBPRA2911 or PBPRA3419
   KEGG R00943

19. 5,10-Methenyltetrahydrofolate 5-hydrolase (decyclizing) (MNXR3641_i), EC 3.5.4.9, 6.3.4.3
   H2O + (6R)-5,10-methenyltetrahydrofolate <-> H(+) + 10-formyltetrahydrofolate(2-)  (intracellular)
   Genes: PBPRA2641
   KEGG R01655

20. 10-Formyltetrahydrofolate:L-methionyl-tRNA N-formyltransferase (MNXR55425_i), EC 2.1.2.9
   (6S)-5,6,7,8-tetrahydrofolate + N-formylmethionyl-tRNA(fMet) <-> 10-formyltetrahydrofolate(2-) + Met-tRNA(Met)  (intracellular)
   Genes: PBPRA3580
   KEGG R03940

21. 5,6,7,8-tetrahydrofolate:NADP+ oxidoreductase (MNXR14707_i), EC 1.5.1.3
   2 H(+) + 2 NADPH + folate <-> 2 NADP(+) + (6S)-5,6,7,8-tetrahydrofolate  (intracellular)
   Genes: PBPRA0399
   KEGG R00940

22. 5,10-methylenetetrahydrofolate:NADP+ oxidoreductase (MNXR3642_i), EC 1.5.1.5
   (6R)-5,10-methylenetetrahydrofolate + NADP(+) <-> (6R)-5,10-methenyltetrahydrofolate + NADPH  (intracellular)
   Genes: PBPRA2641
   KEGG R01220

23. 5-Formyltetrahydrofolate cyclo-ligase (ADP-forming) (MNXR55443_i), EC 6.3.3.2
   H(+) + ATP + 5-Formyltetrahydrofolate <-> H(+) + (6R)-5,10-methenyltetrahydrofolate + ADP + phosphate  (intracellular)
   Genes: PBPRA3121
   KEGG R02301

24. S-Aminomethyldihydrolipoylprotein:(6S)-tetrahydrofolate aminomethyltransferase (ammonia-forming) (MNXR55428_i), EC 2.1.2.10
   H2O + (6R)-5,10-methenyltetrahydrofolate <-> H(+) + 5-Formyltetrahydrofolate  (intracellular)
   Genes: PBPRB1319
   KEGG R02300

25. 5-Formiminotetrahydrofolate:L-glutamate N-formiminotransferase (MNXR32839_i), EC 2.1.2.5, 4.3.1.4
   L-glutamate + 5-formimidoyltetrahydrofolate(2-) <-> N-formimidoyl-L-glutamate(1-) + (6S)-5,6,7,8-tetrahydrofolate  (intracellular)
   Genes: PBPRA2171
   KEGG R02287

26. 5,10-Methylenetetrahydrofolate:D-alanine 2-hydroxymethyltransferase (MNXR14750_i), EC 2.1.2.7
   D-alanine zwitterion + (6R)-5,10-methylenetetrahydrofolate + H2O <-> 2-methylserine zwitterion + (6S)-5,6,7,8-tetrahydrofolate  (intracellular)
   Genes: PBPRA0795 or PBPRB1319 or PBPRB1322
   KEGG R01225

Genes: PBPRA1685, PBPRA2911, PBPRA2764, PBPRA3419, PBPRA0581, PBPRA0795, PBPRB1322, PBPRB1319, PBPRA3294, PBPRA1379, PBPRA1066, PBPRA1448, PBPRA0399, PBPRA0263, PBPRA2641, PBPRA3121, PBPRA3580, PBPRA2171